# Cardiolipin Biosynthesis CL(8:0/i-14:0/16:0/a-21:0) (SMP0386500)

Organism: Homo sapiens
Category: Metabolite Pathway / Metabolic

## Reactions among these elements
1. Dihydroxyacetone phosphate + NADH => Glycerol 3-phosphate + NAD; enzyme: Glycerol-3-phosphate dehydrogenase [NAD(+)], cytoplasmic (GPD1)
2. Octanoyl-CoA + Glycerol 3-phosphate => Coenzyme A + LysoPA(8:0/0:0); enzyme: Glycerol-3-phosphate acyltransferase (GPAM)
3. LysoPA(8:0/0:0) + Isotetradecanoyl-CoA => Coenzyme A + PA(8:0/i-14:0); enzyme: 1-Acyl-sn-glycerol-3-phosphate acyltransferase epsilon

## Proteins
Glycerol-3-phosphate dehydrogenase [NAD(+)], cytoplasmic (GPD1, P21695); 1-Acyl-sn-glycerol-3-phosphate acyltransferase epsilon (AGPAT5, Q9NUQ2); Phosphatidate cytidylyltransferase 2 (CDS2, O95674); CDP-diacylglycerol--glycerol-3-phosphate 3-phosphatidyltransferase, mitochondrial (PGS1, Q32NB8); Phosphatidylglycerophosphatase and protein-tyrosine phosphatase 1 (PTPMT1, Q8WUK0); Cardiolipin synthase (CRLS1, Q9UJA2); Glycerol-3-phosphate acyltransferase

## Genes in the diagram
GPAM

## Metabolites
Coenzyme A; Cytidine monophosphate; Cytidine triphosphate; Dihydroxyacetone phosphate; Glycerol 3-phosphate; Hydrogen Ion; Isotetradecanoyl-CoA; LysoPA(8:0/0:0); NAD; NADH; Octanoyl-CoA; PA(8:0/i-14:0); PG(16:0/16:0); Phosphate; Pyrophosphate; Water

## Description
Cardiolipin (CL) is an important component of the inner mitochondrial membrane where it constitutes about 20% of the total lipid composition. It is essential for the optimal function of numerous enzymes that are involved in mitochondrial energy metabolism (Wikipedia). Cardiolipin biosynthesis occurs mainly in the mitochondria, but there also exists an alternative synthesis route for CDP-diacylglycerol that takes place in the endoplasmic reticulum. This second route may supplement this pathway. All membrane-localized enzymes are coloured dark green in the image. First, dihydroxyacetone phosphate (or glycerone phosphate) from glycolysis is used by the cytosolic enzyme glycerol-3-phosphate dehydrogenase [NAD(+)] to synthesize sn-glycerol 3-phosphate. Second, the mitochondrial outer membrane enzyme glycerol-3-phosphate acyltransferase esterifies an acyl-group to the sn-1 position of sn-glycerol 3-phosphate to form 1-acyl-sn-glycerol 3-phosphate (lysophosphatidic acid or LPA). Third, the enzyme 1-acyl-sn-glycerol-3-phosphate acyltransferase converts LPA into phosphatidic acid (PA or 1,2-diacyl-sn-glycerol 3-phosphate) by esterifying an acyl-group to the sn-2 position of the glycerol backbone. PA is then transferred to the inner mitochondrial membrane to continue cardiolipin synthesis. Fourth, magnesium-dependent phosphatidate cytidylyltransferase catalyzes the conversion of PA into CDP-diacylglycerol. Fifth, CDP-diacylglycerol--glycerol-3-phosphate 3-phosphatidyltransferase synthesizes phosphatidylglycerophosphate (PGP). Sixth, phosphatidylglycerophosphatase and protein-tyrosine phosphatase dephosphorylates PGP to form phosphatidylglycerol (PG). Last, cardiolipin synthase catalyzes the synthesis of cardiolipin by transferring a phosphatidyl group from a second CDP-diacylglycerol to PG. It requires a divalent metal cation cofactor.

## References
PMID 16678169, PMID 21173190, PMID 22409430, PMID 16460752, PMID 24549054, PMID 7772607, PMID 14702039, PMID 17974005